One subsystem of Path2Models BMID000000141797, a genome-scale metabolic model of Streptococcus uberis (strain ATCC BAA-854 / 0140J): 22 reactions and 12 genes.
The model assigns no subsystems; reactions are grouped by the KEGG pathway of their KEGG reaction, so a group may be only a fragment of its pathway. Arrows are two-way because the pipeline did not curate directions.

1. dihydrofolate:NAD+ oxidoreductase, EC 1.5.1.3
   H(+) + NADH(2-) + folate <-> dihydrofolate(2-) + NAD(+)  (intracellular)
   Genes: SUB0772

2. 5,6,7,8-tetrahydrofolate:NAD+ oxidoreductase, EC 1.5.1.3
   H(+) + NADH(2-) + dihydrofolate(2-) <-> (6S)-5,6,7,8-tetrahydrofolate + NAD(+)  (intracellular)
   Genes: SUB0772

3. 5,6,7,8-tetrahydrofolate:NAD+ oxidoreductase, EC 1.5.1.3
   2 H(+) + 2 NADH(2-) + folate <-> (6S)-5,6,7,8-tetrahydrofolate + 2 NAD(+)  (intracellular)
   Genes: SUB0772

4. 5,6,7,8-tetrahydrofolate:NADP+ oxidoreductase, EC 1.5.1.3
   H(+) + dihydrofolate(2-) + NADPH <-> NADP(+) + (6S)-5,6,7,8-tetrahydrofolate  (intracellular)
   Genes: SUB0772 or MetaCyc_GJ7D_815_MONOMER

5. dihydrofolate:NADP+ oxidoreductase, EC 1.5.1.3
   H(+) + NADPH + folate <-> dihydrofolate(2-) + NADP(+)  (intracellular)
   Genes: SUB0772

6. 7,8-dihydropteroate:L-glutamate ligase (ADP-forming), EC 6.3.2.12, 6.3.2.17
   H(+) + dihydrofolate(2-) + ADP + phosphate <-> ATP + L-glutamate + 7,8-dihydropteroate  (intracellular)
   Genes: SUB0812 or MetaCyc_GJ7D_856_MONOMER

7. 2-amino-4-hydroxy-6-hydroxymethyl-7,8-dihydropteridine-diphosphate:4-aminobenzoate 2-amino-4-hydroxydihydropteridine-6-methenyltransferase, EC 2.5.1.15
   2-Amino-4-hydroxy-6-hydroxymethyl-7,8-dihydropteridine diphosphate + 4-aminobenzoate <-> diphosphate(3-) + 7,8-dihydropteroate  (intracellular)
   Genes: SUB0814 or MetaCyc_GJ7D_858_MONOMER

8. 2-amino-4-hydroxy-6-hydroxymethyl-7,8-dihydropteridine:4-aminobenzoate 2-amino-4-hydroxydihydropteridine-6-methenyltransferase, EC 2.5.1.15
   H2O + 7,8-dihydropteroate <-> 4-aminobenzoate + 2-amino-6-(hydroxymethyl)-7,8-dihydropteridin-4-ol  (intracellular)
   Genes: SUB0814

9. ATP:2-amino-4-hydroxy-6-hydroxymethyl-7,8-dihydropteridine 6'-pyrophosphotransferase, EC 2.7.6.3
   H(+) + 2-Amino-4-hydroxy-6-hydroxymethyl-7,8-dihydropteridine diphosphate + AMP <-> ATP + 2-amino-6-(hydroxymethyl)-7,8-dihydropteridin-4-ol  (intracellular)
   Genes: SUB0816 or MetaCyc_GJ7D_860_MONOMER

10. 2-amino-4-hydroxy-6-(D-erythro-1,2,3-trihydroxypropyl)-7,8-dihydropteridine glycolaldehyde-lyase, EC 4.1.2.25
   7,8-dihydroneopterin <-> glycolaldehyde + 2-amino-6-(hydroxymethyl)-7,8-dihydropteridin-4-ol  (intracellular)
   Genes: SUB0815 or MetaCyc_GJ7D_859_MONOMER

11. 4-amino-4-deoxychorismate pyruvate-lyase, EC 4.1.3.38
   H(+) + pyruvate + 4-aminobenzoate <-> 4-amino-4-deoxychorismate(1-)  (intracellular)
   Genes: MetaCyc_GJ7D_433_MONOMER

12. chorismate:L-glutamine aminotransferase, EC 2.6.1.85
   chorismate(2-) + L-glutamine zwitterion <-> 4-amino-4-deoxychorismate(1-) + L-glutamate  (intracellular)

13. Tetrahydrofolyl-[Glu](n):L-glutamate gamma-ligase (ADP-forming), EC 6.3.2.17
   Tetrahydrofolyl-[Glu](n) + ATP + L-glutamate <-> Tetrahydrofolyl-[Glu](n) + ADP + phosphate  (intracellular)
   Genes: SUB0812

14. Tetrahydrofolate:L-glutamate gamma-ligase (ADP-forming), EC 6.3.2.17
   ATP + (6S)-5,6,7,8-tetrahydrofolate + L-glutamate <-> a tetrahydrofolate-glutamate + ADP + phosphate  (intracellular)
   Genes: SUB0812

15. R04638, EC 3.6.1.-, 3.6.1.n4
   H2O + 7,8-dihydroneopterin 3'-triphosphate(4-) <-> H(+) + diphosphate(3-) + 7,8-dihydroneopterin 3'-phosphate(2-)  (intracellular)

16. R04621, EC 3.6.1.-
   phosphate + 7,8-dihydroneopterin <-> 7,8-dihydroneopterin 3'-phosphate(2-) + H2O  (intracellular)

17. 5,6,7,8-tetrahydrofolate:NADP+ oxidoreductase, EC 1.5.1.3
   2 H(+) + 2 NADPH + folate <-> 2 NADP(+) + (6S)-5,6,7,8-tetrahydrofolate  (intracellular)
   Genes: SUB0772

18. 7-aminomethyl-7-carbaguanine:NADP+ oxidoreductase, EC 1.7.1.13
   3 H(+) + 7-cyano-7-deazaguanine + 2 NADPH <-> 7-ammoniomethyl-7-deazaguanine + 2 NADP(+)  (intracellular)

19. 2-Amino-4-hydroxy-6-(erythro-1,2,3-trihydroxypropyl) dihydropteridine triphosphate hydrolase, EC 3.5.4.16
   H(+) + H2O + 7,8-dihydroneopterin 3'-triphosphate(4-) <-> 2,5-Diamino-6-(5'-triphosphoryl-3',4'-trihydroxy-2'-oxopentyl)- amino-4-oxopyrimidine  (intracellular)
   Genes: SUB0813

20. 2,5-Diaminopyrimidine nucleoside triphosphate mutase, EC 3.5.4.16
   H(+) + triaminopyrimidine triphosphate <-> 2,5-Diamino-6-(5'-triphosphoryl-3',4'-trihydroxy-2'-oxopentyl)- amino-4-oxopyrimidine  (intracellular)
   Genes: SUB0813

21. GTP 8,9-hydrolase, EC 3.5.4.16
   H(+) + H2O + GTP <-> Formamidopyrimidine nucleoside triphosphate  (intracellular)
   Genes: SUB0813

22. formamidopyrimidine nucleoside triphosphate amidohydrolase, EC 3.5.4.16
   H2O + Formamidopyrimidine nucleoside triphosphate <-> 2 H(+) + formate + triaminopyrimidine triphosphate  (intracellular)
   Genes: SUB0813

Subsystem: Folate biosynthesis